One subsystem of EMBL GEMs Lactobacillus panis DSM 6035, a genome-scale metabolic model of Lactobacillus panis DSM 6035: 7 reactions and 8 genes.
The model file names no subsystems; reactions are grouped by the subsystem or pathway that their identifiers have in BiGG, VMH, KEGG or MetaCyc, so a group may be only a fragment of its pathway.

1. 2-dehydro-3-deoxy-phosphogluconate aldolase, EC 4.1.2.55
   2-Dehydro-3-deoxy-D-gluconate 6-phosphate → Glyceraldehyde 3-phosphate + Pyruvate  (cytosol)
   Genes: WP_047770154.1

2. Glucose 6-phosphate dehydrogenase, EC 1.1.1.49
   D-Glucose 6-phosphate + Nicotinamide adenine dinucleotide phosphate ⇌ 6-phospho-D-glucono-1,5-lactone + H+ + Nicotinamide adenine dinucleotide phosphate - reduced  (cytosol)
   Genes: WP_047767722.1

3. 6-phosphogluconolactonase, EC 3.1.1.31
   6-phospho-D-glucono-1,5-lactone + H2O → 6-Phospho-D-gluconate + H+  (cytosol)
   Genes: WP_047767466.1

4. Phosphogluconate dehydrogenase, EC 1.1.1.44
   6-Phospho-D-gluconate + Nicotinamide adenine dinucleotide phosphate → CO2 + Nicotinamide adenine dinucleotide phosphate - reduced + D-Ribulose 5-phosphate  (cytosol)
   Genes: WP_047767720.1 or WP_047769740.1

5. Ribulose 5-phosphate 3-epimerase, EC 5.1.3.1
   D-Ribulose 5-phosphate ⇌ D-Xylulose 5-phosphate  (cytosol)
   Genes: WP_047768927.1

6. Ribose-5-phosphate isomerase, EC 5.3.1.6
   Alpha-D-Ribose 5-phosphate ⇌ D-Ribulose 5-phosphate  (cytosol)
   Genes: WP_047769172.1

7. Glucose 6 phosphate isomerase, EC 5.3.1.9
   D-Glucose 6-phosphate ⇌ Beta D glucose 6 phosphate  (cytosol)
   Genes: WP_047767782.1

Subsystem: Pentose phosphate pathway